Glycine, serine, alanine, and threonine metabolism in Enterococcus faecium H17243
Subsystem of AGORA2 Enterococcus faecium H17243, a genome-scale metabolic model of Enterococcus faecium H17243, version 2.01. It holds 8 reactions and 8 genes.

1. aspartate-semialdehyde dehydrogenase (ASAD), EC 1.2.1.11
   L-Aspartate 4-semialdehyde + NADP+ + phosphate <=> 4-Phospho-L-aspartate + H+ + NADPH  (cytosol)
   Genes: 1157444.3.446_2.peg
   MetaNetX MNXR832

2. aspartate kinase (ASPK), EC 2.7.2.4
   L-aspartate + ATP <=> 4-Phospho-L-aspartate + ADP  (cytosol)
   Genes: 1157444.3.447.peg
   MetaNetX MNXR861

3. glycine cleavage complex (GCCb), EC 2.1.2.10
   S-Aminomethyldihydrolipoylprotein + 5,6,7,8-Tetrahydrofolate => Dihydrolipolprotein + 5,10-Methylenetetrahydrofolate + Ammonium  (cytosol)
   Genes: unknown gene and SI7_RS05830
   MetaNetX MNXR82977

4. glycine-cleavage complex (GCCc), EC 1.8.1.4
   Dihydrolipolprotein + NAD+ => H+ + Lipoylprotein + NADH  (cytosol)
   Genes: (SI7_RS05830 and unknown gene) or (SI7_RS05830 and unknown genes
   MetaNetX MNXR2572

5. Glycine Hydroxymethyltransferase, Reversible (GHMT2r), EC 2.1.2.1
   L-serine + 5,6,7,8-Tetrahydrofolate <=> Glycine + H2O + 5,10-Methylenetetrahydrofolate  (cytosol)
   Genes: 1157444.3.1076.peg
   Rhea 15484; KEGG R00945; MetaNetX MNXR100142

6. glycine C-acetyltransferase (GLYAT), EC 2.3.1.29
   Acetyl-CoA + Glycine <=> L-2-amino-3-oxobutanoic acid + CoA  (cytosol)
   Genes: 1157444.3.1503_4.peg
   MetaNetX MNXR69171

7. 3-Phospho-D-glycerateNAD+ 2-oxidoreductase (PGCDr), EC 1.1.1.95
   3-Phospho-D-glycerate + NAD+ <=> 3-phosphonatooxypyruvate(3-) + H+ + NADH  (cytosol)
   Genes: 1157444.3.1036.peg or 1157444.3.761.peg
   MetaNetX MNXR4184

8. L-threonine dehydrogenase (THRD), EC 1.1.1.103
   NAD+ + L-threonine => L-2-amino-3-oxobutanoic acid + H+ + NADH  (cytosol)
   Genes: 1157444.3.1504.peg
   MetaNetX MNXR69968

Genes: 1157444.3.446_2.peg, 1157444.3.447.peg, SI7_RS05830, 1157444.3.1076.peg, 1157444.3.1503_4.peg, 1157444.3.1036.peg, 1157444.3.761.peg, 1157444.3.1504.peg